Path2Models BMID000000142521: Tropane, piperidine and pyridine alkaloid biosynthesis
Organism: Corynebacterium glutamicum (strain ATCC 13032 / DSM 20300 / JCM 1318 / LMG 3730 / NCIMB 10025)
2 reactions and 4 genes.
The model assigns no subsystems; reactions are grouped by the KEGG pathway of their KEGG reaction, so a group may be only a fragment of its pathway. Arrows are two-way because the pipeline did not curate directions.

- 2-oxoglutarate + L-phenylalanine <-> keto-phenylpyruvate + L-glutamate in the intracellular. L-Phenylalanine:2-oxoglutarate aminotransferase (EC 2.6.1.1, 2.6.1.24, 2.6.1.42, 2.6.1.5, 2.6.1.57, 2.6.1.58, 2.6.1.60, 2.6.1.7, 2.6.1.9), encoded by cg0267 or cg2304 or MetaCyc_GJDM_252_MONOMER or MetaCyc_GJDM_2588_MONOMER.
- pyruvate + L-phenylalanine <-> keto-phenylpyruvate + L-alanine zwitterion in the intracellular. L-phenylalanine:pyruvate aminotransferase (EC 2.6.1.58), encoded by cg0267 or cg2304.